One subsystem of iRS1597 (DanniD3/REI601M_lokaverkefni), a genome-scale metabolic model of Arabidopsis thaliana: 13 reactions and 12 genes.
The model file names no subsystems; reactions are grouped by the subsystem or pathway that their identifiers have in BiGG, VMH, KEGG or MetaCyc, so a group may be only a fragment of its pathway.

1. (2R,3S)-3-methylmalate:NAD+ oxidoreductase
   NAD+ + D-erythro-3-Methylmalate ⇌ CO2 + NADH + 2-Oxobutanoate  (cytoplasm)
   Genes: IMD3 [AT1G31180]

2. pyruvate:2-oxobutanoate acetaldehydetransferase (decarboxylating)
   H+ + Pyruvate + 2-Oxobutanoate → CO2 + (S)-2-Aceto-2-hydroxybutanoate  (cytoplasm)
   Genes: AT2G31810 and CSR1 [AT3G48560]

3. (S)-2-Aceto-2-hydroxybutanoate:NADP+ oxidoreductase (isomerizing)
   (R)-3-Hydroxy-3-methyl-2-oxopentanoate ⇌ (S)-2-Aceto-2-hydroxybutanoate  (cytoplasm)

4. 2-Oxo-4-methyl-3-carboxypentanoate decarboxylation
   2 H+ + (2S)-2-Isopropyl-3-oxosuccinate → CO + 4-Methyl-2-oxopentanoate  (cytoplasm)

5. 2-Isopropylmalate hydro-lyase
   H2O + 2-Isopropylmaleate ⇌ (2S)-2-Isopropylmalate  (cytoplasm)
   Genes: AT2G43090

6. 3-Isopropylmalate hydro-lyase
   H2O + 2-Isopropylmaleate ⇌ (2R,3S)-3-Isopropylmalate  (cytoplasm)
   Genes: AT2G43090 and IIL1 [AT4G13430]

7. 3-Isopropylmalate:NAD+ oxidoreductase
   H+ + NADH + (2S)-2-Isopropyl-3-oxosuccinate ⇌ NAD+ + (2R,3S)-3-Isopropylmalate  (cytoplasm)
   Genes: IMD3 [AT1G31180] or IMD2 [AT1G80560]

8. (R)-2,3-Dihydroxy-3-methylbutanoate:NADP+ oxidoreductase
   H+ + NADPH + 3-Hydroxy-3-methyl-2-oxobutanoic acid ⇌ NADP+ + (R)-2,3-Dihydroxy-3-methylbutanoate  (cytoplasm)
   Genes: AT3G58610

9. (R)-2,3-Dihydroxy-3-methylbutanoate hydro-lyase
   (R)-2,3-Dihydroxy-3-methylbutanoate → H2O + 3-Methyl-2-oxobutanoic acid  (cytoplasm)
   Genes: AT3G23940

10. acetyl-CoA:3-methyl-2-oxobutanoate C-acetyltransferase
   H2O + Acetyl-CoA + 3-Methyl-2-oxobutanoic acid → CoA + (2S)-2-Isopropylmalate  (cytoplasm)
   Genes: (MAML-4 [AT1G18500] or IMS1 [AT1G74040]) or (MAM1 [AT5G23010] or IMS2 [AT5G23020])

11. (R)-2,3-Dihydroxy-3-methylpentanoate hydro-lyase
   (R)-2,3-Dihydroxy-3-methylpentanoate → H2O + (S)-3-Methyl-2-oxopentanoic acid  (cytoplasm)
   Genes: AT3G23940

12. (S)-2-Acetolactate methylmutase
   3-Hydroxy-3-methyl-2-oxobutanoic acid ⇌ (S)-2-Acetolactate  (cytoplasm)

13. (R)-2,3-Dihydroxy-3-methylpentanoate:NADP+ oxidoreductase
   NADP+ + (R)-2,3-Dihydroxy-3-methylpentanoate ⇌ H+ + NADPH + (R)-3-Hydroxy-3-methyl-2-oxopentanoate  (cytoplasm)
   Genes: AT3G58610

Subsystem: Valine, leucine and isoleucine biosynthesis